EMBL GEMs Pseudopropionibacterium propionicum F0230a: Membrane Lipid Metabolism
Organism: Pseudopropionibacterium propionicum F0230a
19 reactions and 6 genes.
The model file names no subsystems; reactions are grouped by the subsystem or pathway that their identifiers have in BiGG, VMH, KEGG or MetaCyc, so a group may be only a fragment of its pathway.

- Acetyl-CoA + Hexanoyl-CoA (n-C6:0CoA) <=> 3-Oxooctanoyl-CoA + Coenzyme A in the cytosol. Acetyl-CoA C-acyltransferase (hexanoyl-CoA) (r) (EC 2.3.1.9), no gene assigned.
- Acetyl-CoA + Tetradecanoyl-CoA (n-C14:0CoA) <=> 3-Oxohexadecanoyl-CoA + Coenzyme A in the cytosol. Acetyl-CoA C-acyltransferase (tetradecanoyl-CoA) (r) (EC 2.3.1.9), no gene assigned.
- 3-Oxohexadecanoyl-CoA + H+ + Nicotinamide adenine dinucleotide - reduced <=> (S)-3-Hydroxyhexadecanoyl-CoA + Nicotinamide adenine dinucleotide in the cytosol. 3-hydroxyacyl-CoA dehydrogenase (3-oxohexadecanoyl-CoA) (EC 1.1.1.35), no gene assigned.
- (S)-3-Hydroxyhexadecanoyl-CoA <=> H2O + Trans-Hexadec-2-enoyl-CoA in the cytosol. 3-hydroxyacyl-CoA dehydratase (3-hydroxyhexadecanoyl-CoA) (EC 4.2.1.74), encoded by WP_081490381.1.
- Hexadecenoyl-CoA (n-C16:1CoA) <=> Trans-Hexadec-2-enoyl-CoA in the cytosol. 3-cis-2-trans-enoyl-CoA isomerase (EC 5.3.3.8), encoded by WP_081490381.1.
- Acetyl-CoA + ATP + Bicarbonate => ADP + H+ + Malonyl-CoA + Phosphate in the cytosol. Acetyl-CoA carboxylase (EC 6.4.1.2), no gene assigned.
- Acyl carrier protein + Malonyl-CoA <=> Coenzyme A + Malonyl-[acyl-carrier protein] in the cytosol. Malonyl-CoA-ACP transacylase (EC 2.3.1.86), encoded by WP_014846095.1 or WP_081490259.1.
- Acetyl-ACP + H+ + Malonyl-[acyl-carrier protein] => Acyl carrier protein + Acetoacetyl-ACP + CO2 in the cytosol. Beta-ketoacyl-ACP synthase (EC 2.3.1.86), encoded by WP_014846092.1 or WP_014846518.1.
- Dodecanoyl-ACP (n-C12:0ACP) + 2 H+ + Malonyl-[acyl-carrier protein] + Nicotinamide adenine dinucleotide phosphate - reduced => (R)-3-Hydroxytetradecanoyl-[acyl-carrier protein] + Acyl carrier protein + CO2 + Nicotinamide adenine dinucleotide phosphate in the cytosol. 3-hydroxy-myristoyl-ACP synthesis, encoded by WP_014846518.1 and WP_014846757.1.
- H+ + Malonyl-[acyl-carrier protein] => Acetyl-ACP + CO2 in the cytosol. Malonyl-ACP decarboxylase (EC 4.1.1.87), encoded by WP_014846092.1.
- Flavin adenine dinucleotide oxidized + Stearoyl-CoA (n-C18:0CoA) <=> Flavin adenine dinucleotide reduced + Trans-Octadec-2-enoyl-CoA in the cytosol. Acyl-CoA dehydrogenase (octadecanoyl-CoA), no gene assigned.
- Octadecenoyl-CoA (n-C18:1CoA) <=> Trans-Octadec-2-enoyl-CoA in the cytosol. 3-cis-2-trans-enoyl-CoA isomerase (EC 5.3.3.8), encoded by WP_081490381.1.
- (S)-3-Hydroxyoctadecanoyl-CoA <=> H2O + Trans-Octadec-2-enoyl-CoA in the cytosol. 3-hydroxyacyl-CoA dehydratase (3-hydroxyoctadecanoyl-CoA) (EC 4.2.1.134), encoded by WP_081490381.1.
- Tetradecenoyl-CoA (n-C14:1CoA) <=> Trans-Tetradec-2-enoyl-CoA in the cytosol. 3-cis-2-trans-enoyl-CoA isomerase (EC 5.3.3.8), encoded by WP_081490381.1.
- (S)-3-Hydroxytetradecanoyl-CoA <=> H2O + Trans-Tetradec-2-enoyl-CoA in the cytosol. 3-hydroxyacyl-CoA dehydratase (3-hydroxytetradecanoyl-CoA) (EC 4.2.1.74), encoded by WP_081490381.1.
- (S)-3-Hydroxybutanoyl-CoA <=> Crotonoyl-CoA + H2O in the cytosol. 3-hydroxyacyl-CoA dehydratase (3-hydroxybutanoyl-CoA) (EC 4.2.1.55), encoded by WP_081490381.1.
- (S)-3-Hydroxyhexanoyl-CoA <=> H2O + Trans-Hex-2-enoyl-CoA in the cytosol. 3-hydroxyacyl-CoA dehydratase (3-hydroxyhexanoyl-CoA) (EC 4.2.1.74), encoded by WP_081490381.1.
- (S)-3-Hydroxydecanoyl-CoA <=> Trans-Dec-2-enoyl-CoA + H2O in the cytosol. 3-hydroxyacyl-CoA dehydratase (3-hydroxydecanoyl-CoA) (EC 4.2.1.74), encoded by WP_081490381.1.
- 3-Oxotetradecanoyl-CoA + H+ + Nicotinamide adenine dinucleotide - reduced <=> (S)-3-Hydroxytetradecanoyl-CoA + Nicotinamide adenine dinucleotide in the cytosol. 3-hydroxyacyl-CoA dehydrogenase (3-oxotetradecanoyl-CoA) (EC 1.1.1.35), no gene assigned.

Genes: WP_081490381.1, WP_014846092.1, WP_014846518.1, WP_014846757.1, WP_014846095.1, WP_081490259.1